Biosynthesis of secondary metabolites - Selenomonas sp. oral taxon 478 (part 2 of 2)
KEGG pathway sele01110
Organism: Selenomonas sp. oral taxon 478 (Prokaryotes > Bacteria > other Bacillota > Selenomonas)
Genes are placed on KEGG's reference pathway by orthology. The organism may not use every step.

Further reactions
D-Mannose 1-phosphate <=> GDP-mannose. GTP + D-Mannose 1-phosphate <=> Diphosphate + GDP-mannose (R00885, EC 2.7.7.13). Catalysed by mannose-1-phosphate guanylyltransferase: ADJ74_01335.
Anthraniloyl-CoA <=> 2-Methylquinolin-4-ol. Anthraniloyl-CoA + 2 Malonyl-CoA <=> 2-Methylquinolin-4-ol + 3 CO2 + 3 CoA (R12049, EC 2.3.1.-). Catalysed by acyl carrier protein: ADJ74_00490.
Indoleglycerol phosphate <=> Indole. Indoleglycerol phosphate <=> Indole + D-Glyceraldehyde 3-phosphate (R02340, EC 4.2.1.20). Catalysed by tryptophan synthase alpha chain: ADJ74_08310; tryptophan synthase beta chain: ADJ74_08305.
L-Methionine <=> S-Adenosyl-L-methionine. Orthophosphate + Diphosphate + S-Adenosyl-L-methionine <=> ATP + L-Methionine + H2O (R00177, EC 2.5.1.6). Catalysed by S-adenosylmethionine synthetase: ADJ74_06425.
Phosphoenolpyruvate <=> 3-Phosphonopyruvate (R00661, EC 5.4.2.9). Catalysed by phosphoenolpyruvate phosphomutase / 2-hydroxyethylphosphonate cytidylyltransferase: ADJ74_04700.
3-Phosphonopyruvate <=> Phosphonoacetaldehyde. 3-Phosphonopyruvate <=> Phosphonoacetaldehyde + CO2 (R04053, EC 4.1.1.82). Catalysed by phosphonopyruvate decarboxylase: ADJ74_04655.
2-Hydroxyethylphosphonate <=> Cytidine 5'-{[hydroxy(2-hydroxyethyl)phosphonoyl]phosphate}. 2-Hydroxyethylphosphonate + CTP <=> Cytidine 5'-{[hydroxy(2-hydroxyethyl)phosphonoyl]phosphate} + Diphosphate (R12498, EC 2.7.7.104). Catalysed by phosphoenolpyruvate phosphomutase / 2-hydroxyethylphosphonate cytidylyltransferase: ADJ74_04700.
(S)-Malate <=> Oxaloacetate. (S)-Malate + NAD+ <=> Oxaloacetate + NADH + H+ (R00342, EC 1.1.1.37). Catalysed by malate dehydrogenase: ADJ74_09195.
L-Arogenate <=> L-Phenylalanine. L-Arogenate <=> L-Phenylalanine + H2O + CO2 (R00691, EC 4.2.1.51). Catalysed by prephenate dehydratase: ADJ74_05605.
trans,trans-Farnesyl diphosphate <=> di-trans,poly-cis-Undecaprenyl diphosphate. trans,trans-Farnesyl diphosphate + 8 Isopentenyl diphosphate <=> di-trans,poly-cis-Undecaprenyl diphosphate + 8 Diphosphate (R06447, EC 2.5.1.31). Catalysed by undecaprenyl diphosphate synthase: ADJ74_10155.
Acyl-carrier protein + Malonyl-CoA <=> Malonyl-[acyl-carrier protein]. Malonyl-CoA + Acyl-carrier protein <=> CoA + Malonyl-[acyl-carrier protein] (R01626, EC 2.3.1.39). Catalysed by [acyl-carrier-protein] S-malonyltransferase: ADJ74_00500.
Malonyl-CoA <=> Dodecanoyl-[acyl-carrier protein]. Malonyl-CoA + Acetyl-CoA <=> Dodecanoyl-[acyl-carrier protein] (R11671). Catalysed by 3-oxoacyl-[acyl-carrier protein] reductase: ADJ74_00495; [acyl-carrier-protein] S-malonyltransferase: ADJ74_00500.
L-Aspartate <=> Oxaloacetate. L-Aspartate + 2-Oxoglutarate <=> Oxaloacetate + L-Glutamate (R00355, EC 2.6.1.1). Catalysed by aspartate aminotransferase: ADJ74_07965.
Oxaloacetate <=> Phosphoenolpyruvate. ATP + Oxaloacetate <=> ADP + Phosphoenolpyruvate + CO2 (R00341, EC 4.1.1.49). Catalysed by phosphoenolpyruvate carboxykinase (ATP): ADJ74_06800.
Pyruvate <=> Phosphoenolpyruvate. ATP + Pyruvate <=> ADP + Phosphoenolpyruvate (R00200, EC 2.7.1.40). Catalysed by pyruvate kinase: ADJ74_05620.
Pyruvate <=> Acetyl-CoA. 2 Reduced ferredoxin + Acetyl-CoA + CO2 + 2 H+ <=> 2 Oxidized ferredoxin + Pyruvate + CoA (R01196, EC 1.2.7.1, 1.2.7.11). Catalysed by 2-oxoglutarate/2-oxoacid ferredoxin oxidoreductase subunit alpha: ADJ74_05130; 2-oxoglutarate/2-oxoacid ferredoxin oxidoreductase subunit beta: ADJ74_05125; pyruvate-ferredoxin/flavodoxin oxidoreductase: ADJ74_00370.
4-Coumarate <=> 4-Hydroxystyrene. 4-Coumarate <=> 4-Hydroxystyrene + CO2 (R02952, EC 4.1.1.102). Catalysed by flavin prenyltransferase: ADJ74_05945.
L-Tyrosine <=> 3-(4-Hydroxyphenyl)pyruvate. L-Tyrosine + 2-Oxoglutarate <=> 3-(4-Hydroxyphenyl)pyruvate + L-Glutamate (R00734, EC 2.6.1.1, 2.6.1.9). Catalysed by histidinol-phosphate aminotransferase: ADJ74_09860; aspartate aminotransferase: ADJ74_07965.
Dimethylallyl diphosphate <=> tRNA containing 6-isopentenyladenosine. Dimethylallyl diphosphate + tRNA adenine <=> Diphosphate + tRNA containing 6-isopentenyladenosine (R01122, EC 2.5.1.75). Catalysed by tRNA dimethylallyltransferase: ADJ74_07195.
Dimethylallyl diphosphate <=> 1-Hydroxy-2-methyl-2-butenyl 4-diphosphate. Dimethylallyl diphosphate + 2 Oxidized ferredoxin + H2O <=> 1-Hydroxy-2-methyl-2-butenyl 4-diphosphate + 2 Reduced ferredoxin + 2 H+ (R08210, EC 1.17.7.4). Catalysed by 4-hydroxy-3-methylbut-2-en-1-yl diphosphate reductase: ADJ74_10450.
Chorismate <=> 3-[(1-Carboxyvinyl)oxy]benzoate. Chorismate <=> 3-[(1-Carboxyvinyl)oxy]benzoate + H2O (R10666, EC 4.2.1.151). Catalysed by chorismate dehydratase: ADJ74_03770.
3-[(1-Carboxyvinyl)oxy]benzoate <=> 6-Amino-6-deoxyfutalosine. S-Adenosyl-L-methionine + 3-[(1-Carboxyvinyl)oxy]benzoate + H2O <=> 6-Amino-6-deoxyfutalosine + L-Methionine + HCO3- (R10667, EC 2.5.1.120). Catalysed by aminodeoxyfutalosine synthase: ADJ74_05060, ADJ74_05100.
Dehypoxanthine futalosine <=> Cyclic dehypoxanthine futalosine. Dehypoxanthine futalosine + S-Adenosyl-L-methionine <=> Cyclic dehypoxanthine futalosine + 5'-Deoxyadenosine + L-Methionine (R08588, EC 1.21.98.1). Catalysed by cyclic dehypoxanthinyl futalosine synthase: ADJ74_05105.
2-Oxoglutarate <=> Succinyl-CoA. 2 Reduced ferredoxin + Succinyl-CoA + CO2 + 2 H+ <=> 2 Oxidized ferredoxin + 2-Oxoglutarate + CoA (R01197, EC 1.2.7.11, 1.2.7.3). Catalysed by 2-oxoglutarate/2-oxoacid ferredoxin oxidoreductase subunit alpha: ADJ74_05130; 2-oxoglutarate/2-oxoacid ferredoxin oxidoreductase subunit beta: ADJ74_05125; 2-oxoglutarate ferredoxin oxidoreductase subunit delta: ADJ74_05135; 2-oxoglutarate ferredoxin oxidoreductase subunit gamma: ADJ74_05120.
L-Glutamate <=> 2-Oxoglutarate. 2 L-Glutamate + NADP+ <=> L-Glutamine + 2-Oxoglutarate + NADPH + H+ (R00114, EC 1.4.1.13). Catalysed by glutamate synthase (NADPH) small chain: ADJ74_08580.
L-Glutamate <=> L-Glutamyl 5-phosphate. ATP + L-Glutamate <=> ADP + L-Glutamyl 5-phosphate (R00239, EC 2.7.2.11). Catalysed by glutamate 5-kinase: ADJ74_00205.
L-Glutamate <=> N-Acetyl-L-glutamate. Acetyl-CoA + L-Glutamate <=> CoA + N-Acetyl-L-glutamate (R00259, EC 2.3.1.1). Catalysed by amino-acid N-acetyltransferase: ADJ74_00330; glutamate N-acetyltransferase / amino-acid N-acetyltransferase: ADJ74_10100.
N-Acetyl-L-glutamate <=> N-Acetyl-L-glutamate 5-phosphate. ATP + N-Acetyl-L-glutamate <=> ADP + N-Acetyl-L-glutamate 5-phosphate (R02649, EC 2.7.2.8). Catalysed by acetylglutamate kinase: ADJ74_10095.
Uroporphyrinogen I <=> Coproporphyrinogen I. Uroporphyrinogen I <=> Coproporphyrinogen I + 4 CO2 (R04972, EC 4.1.1.37). Catalysed by uroporphyrinogen decarboxylase: ADJ74_05875.
Protoporphyrin <=> Magnesium protoporphyrin. ATP + Protoporphyrin + Magnesium cation + H2O <=> ADP + Orthophosphate + Magnesium protoporphyrin + 2 H+ (R03877, EC 6.6.1.1). Catalysed by magnesium chelatase subunit D: ADJ74_07585; magnesium chelatase subunit I: ADJ74_07580.
3-Phospho-D-glycerate <=> 3-Phospho-D-glyceroyl phosphate. ATP + 3-Phospho-D-glycerate <=> ADP + 3-Phospho-D-glyceroyl phosphate (R01512, EC 2.7.2.3). Catalysed by phosphoglycerate kinase: pgk (ADJ74_01285).
3-Phospho-D-glycerate <=> 3-Phosphonooxypyruvate. 3-Phospho-D-glycerate + NAD+ <=> 3-Phosphonooxypyruvate + NADH + H+ (R01513, EC 1.1.1.95). Catalysed by D-3-phosphoglycerate dehydrogenase / 2-oxoglutarate reductase: ADJ74_06705.
L-Serine <=> Pyruvate. L-Serine <=> Pyruvate + Ammonia (R00220, EC 4.3.1.19). Catalysed by threonine dehydratase: ADJ74_10600.
O-Phospho-L-serine <=> 3-Phosphonooxypyruvate. O-Phospho-L-serine + 2-Oxoglutarate <=> 3-Phosphonooxypyruvate + L-Glutamate (R04173, EC 2.6.1.52). Catalysed by phosphoserine aminotransferase: ADJ74_05230.
L-Cystathionine <=> L-Homocysteine. L-Cystathionine + H2O <=> L-Homocysteine + Ammonia + Pyruvate (R01286, EC 4.4.1.13). Catalysed by cysteine-S-conjugate beta-lyase: ADJ74_05865.
L-Homocysteine <=> L-Methionine. 5-Methyltetrahydrofolate + L-Homocysteine <=> Tetrahydrofolate + L-Methionine (R00946, EC 2.1.1.13). Catalysed by 5-methyltetrahydrofolate--homocysteine methyltransferase: ADJ74_00770; methionine synthase / methylenetetrahydrofolate reductase (NADH): ADJ74_00765.
2-(2'-Methylthio)ethylmalic acid <=> 3-(2'-Methylthio)ethylmalic acid (R08620, EC 4.2.1.170). Catalysed by 3-isopropylmalate/(R)-2-methylmalate dehydratase large subunit: ADJ74_06175.
2-Oxo-5-methylthiopentanoic acid <=> Homomethionine. 2-Oxo-5-methylthiopentanoic acid + L-Amino acid <=> Homomethionine + 2-Oxo acid (R08622, EC 2.6.1.-). Catalysed by branched-chain amino acid aminotransferase: ADJ74_02075.
L-Homocysteine <=> L-Methionine. S-Methyl-L-methionine + L-Homocysteine <=> 2 L-Methionine (R11063, EC 2.1.1.10). Catalysed by homocysteine S-methyltransferase: mmuM (ADJ74_07530).
D-Glycerate <=> 2-Phospho-D-glycerate. D-Glycerate + ATP <=> 2-Phospho-D-glycerate + ADP (R08572, EC 2.7.1.165). Catalysed by glycerate 2-kinase: ADJ74_03675.
2-Phospho-D-glycerate <=> Phosphoenolpyruvate. 2-Phospho-D-glycerate <=> Phosphoenolpyruvate + H2O (R00658, EC 4.2.1.11). Catalysed by enolase 1/2/3: eno (ADJ74_01105).
2-Phospho-D-glycerate <=> 3-Phospho-D-glycerate (R01518, EC 5.4.2.12). Catalysed by 2,3-bisphosphoglycerate-independent phosphoglycerate mutase: ADJ74_01275.
Ammonia <=> L-Glutamine. L-Glutamine + H2O <=> L-Glutamate + Ammonia (R00256, EC 6.3.5.5). Catalysed by carbamoyl-phosphate synthase large subunit: ADJ74_08890; carbamoyl-phosphate synthase small subunit: ADJ74_08885.
L-Proline <=> (S)-1-Pyrroline-5-carboxylate. L-Proline + NAD+ <=> (S)-1-Pyrroline-5-carboxylate + NADH + H+ (R01248, EC 1.5.1.2). Catalysed by pyrroline-5-carboxylate reductase: ADJ74_07250.
L-Proline <=> (S)-1-Pyrroline-5-carboxylate. L-Proline + NADP+ <=> (S)-1-Pyrroline-5-carboxylate + NADPH + H+ (R01251, EC 1.5.1.2). Catalysed by pyrroline-5-carboxylate reductase: ADJ74_07250.
CDP-diacylglycerol <=> Phosphatidylserine. CDP-diacylglycerol + L-Serine <=> CMP + Phosphatidylserine (R01800, EC 2.7.8.8). Catalysed by CDP-diacylglycerol---serine O-phosphatidyltransferase: ADJ74_08055.
Phosphatidylserine <=> Phosphatidylethanolamine. Phosphatidylserine <=> Phosphatidylethanolamine + CO2 (R02055, EC 4.1.1.65). Catalysed by phosphatidylserine decarboxylase: ADJ74_08050.
Phosphatidate <=> CDP-diacylglycerol. CTP + Phosphatidate <=> Diphosphate + CDP-diacylglycerol (R01799, EC 2.7.7.41). Catalysed by phosphatidate cytidylyltransferase: ADJ74_10150.
Phosphatidate <=> 1-Acyl-sn-glycerol 3-phosphate. Phosphatidate + CoA <=> 1-Acyl-sn-glycerol 3-phosphate + Acyl-CoA (R02241, EC 2.3.1.51). Catalysed by 1-acyl-sn-glycerol-3-phosphate acyltransferase: ADJ74_09585.
1,2-Diacyl-sn-glycerol <=> Phosphatidate. ATP + 1,2-Diacyl-sn-glycerol <=> ADP + Phosphatidate (R02240, EC 2.7.1.107). Catalysed by diacylglycerol kinase (ATP): ADJ74_09245.
ADP <=> ATP. ATP + NDP <=> ADP + Nucleoside triphosphate (R00331, EC 2.7.4.6). Catalysed by nucleoside-diphosphate kinase: ADJ74_06360.
L-Glutamate 5-semialdehyde <=> L-Glutamyl 5-phosphate. L-Glutamate 5-semialdehyde + Orthophosphate + NADP+ <=> L-Glutamyl 5-phosphate + NADPH + H+ (R03313, EC 1.2.1.41). Catalysed by glutamate-5-semialdehyde dehydrogenase: proA (ADJ74_00200).
N-Acetyl-L-glutamate 5-semialdehyde <=> N-Acetyl-L-glutamate 5-phosphate. N-Acetyl-L-glutamate 5-semialdehyde + Orthophosphate + NADP+ <=> N-Acetyl-L-glutamate 5-phosphate + NADPH + H+ (R03443, EC 1.2.1.38). Catalysed by N-acetyl-gamma-glutamyl-phosphate reductase: argC (ADJ74_10105).
S-Adenosylmethioninamine + Putrescine <=> Spermidine. S-Adenosylmethioninamine + Putrescine <=> 5'-Methylthioadenosine + Spermidine (R01920, EC 2.5.1.16). Catalysed by spermidine synthase: ADJ74_09290.
sn-Glycerol 3-phosphate <=> Glycerone phosphate. sn-Glycerol 3-phosphate + NAD+ <=> Glycerone phosphate + NADH + H+ (R00842, EC 1.1.1.94). Catalysed by glycerol-3-phosphate dehydrogenase (NAD(P)+): ADJ74_10580.
sn-Glycerol 3-phosphate <=> Glycerone phosphate. sn-Glycerol 3-phosphate + NADP+ <=> Glycerone phosphate + NADPH + H+ (R00844, EC 1.1.1.94). Catalysed by glycerol-3-phosphate dehydrogenase (NAD(P)+): ADJ74_10580.
sn-Glycerol 3-phosphate <=> 1-Acyl-sn-glycerol 3-phosphate. Acyl phosphate + sn-Glycerol 3-phosphate <=> 1-Acyl-sn-glycerol 3-phosphate + Orthophosphate (R12241, EC 2.3.1.275). Catalysed by acyl phosphate:glycerol-3-phosphate acyltransferase: ADJ74_10120.
D-Ribulose 5-phosphate <=> D-Xylulose 5-phosphate (R01529, EC 5.1.3.1). Catalysed by ribulose-phosphate 3-epimerase: ADJ74_08140.
D-Fructose 6-phosphate <=> D-Fructose 1,6-bisphosphate. ATP + D-Fructose 6-phosphate <=> ADP + D-Fructose 1,6-bisphosphate (R00756, EC 2.7.1.11). Catalysed by 6-phosphofructokinase 1: ADJ74_04525, ADJ74_05630; ATP-dependent phosphofructokinase / diphosphate-dependent phosphofructokinase: ADJ74_07305.
D-Fructose 1,6-bisphosphate <=> Glycerone phosphate + D-Glyceraldehyde 3-phosphate (R01068, EC 4.1.2.13). Catalysed by fructose-bisphosphate aldolase, class I: ADJ74_03435; fructose-bisphosphate aldolase, class II: ADJ74_10050.
D-Glyceraldehyde 3-phosphate <=> Glycerone phosphate (R01015, EC 5.3.1.1). Catalysed by triosephosphate isomerase (TIM): ADJ74_01280.
D-Glyceraldehyde 3-phosphate <=> 3-Phospho-D-glyceroyl phosphate. D-Glyceraldehyde 3-phosphate + Orthophosphate + NAD+ <=> 3-Phospho-D-glyceroyl phosphate + NADH + H+ (R01061, EC 1.2.1.12). Catalysed by glyceraldehyde 3-phosphate dehydrogenase (phosphorylating): ADJ74_01290.
D-Glyceraldehyde 3-phosphate + D-Fructose 6-phosphate <=> D-Erythrose 4-phosphate + D-Xylulose 5-phosphate. D-Fructose 6-phosphate + D-Glyceraldehyde 3-phosphate <=> D-Erythrose 4-phosphate + D-Xylulose 5-phosphate (R01067, EC 2.2.1.1). Catalysed by transketolase: ADJ74_01365, ADJ74_10060, ADJ74_10065.
D-Glyceraldehyde 3-phosphate + Sedoheptulose 7-phosphate <=> D-Xylulose 5-phosphate + D-Ribose 5-phosphate. Sedoheptulose 7-phosphate + D-Glyceraldehyde 3-phosphate <=> D-Ribose 5-phosphate + D-Xylulose 5-phosphate (R01641, EC 2.2.1.1). Catalysed by transketolase: ADJ74_01365, ADJ74_10060, ADJ74_10065.
D-Ribose 5-phosphate <=> 5-Phospho-alpha-D-ribose 1-diphosphate. ATP + D-Ribose 5-phosphate <=> AMP + 5-Phospho-alpha-D-ribose 1-diphosphate (R01049, EC 2.7.6.1). Catalysed by ribose-phosphate pyrophosphokinase: ADJ74_10350.
D-Ribose 5-phosphate <=> D-Ribulose 5-phosphate (R01056, EC 5.3.1.6). Catalysed by ribose 5-phosphate isomerase B: ADJ74_07410.
D-Fructose 6-phosphate <=> D-Fructose 1,6-bisphosphate. D-Fructose 1,6-bisphosphate + H2O <=> D-Fructose 6-phosphate + Orthophosphate (R00762, EC 3.1.3.11). Catalysed by fructose-1,6-bisphosphatase III: ADJ74_07160.
D-Fructose 6-phosphate <=> D-Fructose 1,6-bisphosphate. Diphosphate + D-Fructose 6-phosphate <=> Orthophosphate + D-Fructose 1,6-bisphosphate (R00764, EC 2.7.1.90). Catalysed by ATP-dependent phosphofructokinase / diphosphate-dependent phosphofructokinase: ADJ74_07305.
Indole <=> L-Tryptophan. L-Serine + Indole <=> L-Tryptophan + H2O (R00674, EC 4.2.1.20). Catalysed by tryptophan synthase alpha chain: ADJ74_08310; tryptophan synthase beta chain: ADJ74_08305.
S-Adenosyl-L-methionine <=> S-Adenosylmethioninamine. S-Adenosyl-L-methionine + H+ <=> S-Adenosylmethioninamine + CO2 (R00178, EC 4.1.1.50). Catalysed by S-adenosylmethionine decarboxylase: ADJ74_08940.
meso-2,6-Diaminoheptanedioate <=> L-2-Amino-6-oxoheptanedioate. meso-2,6-Diaminoheptanedioate + NADP+ + H2O <=> L-2-Amino-6-oxoheptanedioate + Ammonia + NADPH + H+ (R02755, EC 1.4.1.16). Catalysed by diaminopimelate dehydrogenase: ADJ74_06150.
L-Arginine <=> Agmatine. L-Arginine <=> Agmatine + CO2 (R00566, EC 4.1.1.19). Catalysed by arginine decarboxylase: ADJ74_01475, ADJ74_09285.
Agmatine <=> Putrescine. Agmatine + H2O <=> Putrescine + Urea (R01157, EC 3.5.3.11). Catalysed by agmatinase: ADJ74_09295.
Agmatine <=> N1-[(S)-3-amino-3-carboxypropyl]agmatine. N1-[(S)-3-amino-3-carboxypropyl]agmatine + NADP+ + H2O <=> Agmatine + L-Aspartate 4-semialdehyde + NADPH + H+ (R13291, EC 1.5.1.55). Catalysed by carboxyaminopropylagmatine dehydrogenase: ADJ74_08590.
N1-[(S)-3-amino-3-carboxypropyl]agmatine <=> N1-(3-Aminopropyl)agmatine. N1-[(S)-3-amino-3-carboxypropyl]agmatine <=> N1-(3-Aminopropyl)agmatine + CO2 (R13284, EC 4.1.1.127). Catalysed by carboxyaminopropylagmatine decarboxylase: ADJ74_08595.
Prephenate <=> 3-(4-Hydroxyphenyl)pyruvate. Prephenate + NAD+ <=> 3-(4-Hydroxyphenyl)pyruvate + CO2 + NADH + H+ (R01728, EC 1.3.1.12). Catalysed by prephenate dehydrogenase: ADJ74_00320.
(S)-Malate <=> Fumarate. (S)-Malate <=> Fumarate + H2O (R01082, EC 4.2.1.2). Catalysed by fumarate hydratase subunit alpha: ADJ74_00825; fumarate hydratase subunit beta: ADJ74_00820; fumarate hydratase, class II: ADJ74_01545.
alpha-D-Glucose 6-phosphate <=> beta-D-Glucose 6-phosphate (R02739, EC 5.3.1.9). Catalysed by glucose-6-phosphate isomerase: ADJ74_01135.
6-Phospho-D-gluconate <=> D-Ribulose 5-phosphate. 6-Phospho-D-gluconate + NADP+ <=> D-Ribulose 5-phosphate + CO2 + NADPH + H+ (R01528, EC 1.1.1.44). Catalysed by 6-phosphogluconate dehydrogenase: ADJ74_07185.
6-Phospho-D-gluconate <=> D-Ribulose 5-phosphate. 6-Phospho-D-gluconate + NAD+ <=> D-Ribulose 5-phosphate + CO2 + NADH + H+ (R10221, EC 1.1.1.343). Catalysed by 6-phosphogluconate dehydrogenase: ADJ74_07185.
alpha-D-Glucose 6-phosphate <=> beta-D-Fructose 6-phosphate (R02740, EC 5.3.1.9). Catalysed by glucose-6-phosphate isomerase: ADJ74_01135.
alpha-D-Glucose 6-phosphate <=> D-Fructose 6-phosphate (R13199, EC 5.3.1.9). Catalysed by glucose-6-phosphate isomerase: ADJ74_01135.
D-Glucose 6-phosphate <=> D-Glucose. ATP + D-Glucose <=> ADP + D-Glucose 6-phosphate (R00299, EC 2.7.1.1). Catalysed by hexokinase: ADJ74_06025.
D-Glucose 6-phosphate <=> D-Fructose 6-phosphate (R00771, EC 5.3.1.9). Catalysed by glucose-6-phosphate isomerase: ADJ74_01135.
Starch <=> D-Glucose 1-phosphate. Starch + Orthophosphate <=> Amylose + D-Glucose 1-phosphate (R02111, EC 2.4.1.1). Catalysed by glycogen phosphorylase: ADJ74_01065.
L-Homoserine <=> O-Succinyl-L-homoserine. Succinyl-CoA + L-Homoserine <=> CoA + O-Succinyl-L-homoserine (R01777, EC 2.3.1.46). Catalysed by homoserine O-succinyltransferase/O-acetyltransferase: ADJ74_06065.
O-Succinyl-L-homoserine <=> Succinate + L-Cystathionine. O-Succinyl-L-homoserine + L-Cysteine <=> L-Cystathionine + Succinate (R03260, EC 2.5.1.48). Catalysed by cystathionine gamma-synthase: ADJ74_05870.
Succinate <=> Succinyl-CoA. ATP + Succinate + CoA <=> ADP + Orthophosphate + Succinyl-CoA (R00405, EC 6.2.1.5). Catalysed by succinyl-CoA synthetase alpha subunit: ADJ74_03335; succinyl-CoA synthetase beta subunit: sucC (ADJ74_03330).
Succinate <=> Fumarate. Quinone + Succinate <=> Hydroquinone + Fumarate (R02164, EC 1.3.5.1). Catalysed by succinate dehydrogenase flavoprotein subunit: sdhA (ADJ74_00810); succinate dehydrogenase iron-sulfur subunit: sdhB (ADJ74_00805), ADJ74_02930; succinate dehydrogenase cytochrome b subunit: ADJ74_00815, ADJ74_02935.
Succinate <=> Succinyl-CoA. Succinyl-CoA + Acetate <=> Acetyl-CoA + Succinate (R10343, EC 2.8.3.18). Catalysed by succinyl-CoA:acetate CoA-transferase: ADJ74_02510.
L-Threonine <=> 2-Oxobutanoate. L-Threonine <=> 2-Oxobutanoate + Ammonia (R00996, EC 4.3.1.19). Catalysed by threonine dehydratase: ADJ74_10600.
Aminofructose 6-phosphate <=> Iminoerythrose 4-phosphate. Aminofructose 6-phosphate + D-Ribose 5-phosphate <=> Iminoerythrose 4-phosphate + Sedoheptulose 7-phosphate (R06590, EC 2.2.1.1). Catalysed by transketolase: ADJ74_01365, ADJ74_10060, ADJ74_10065.
AMP <=> ADP. ATP + AMP <=> 2 ADP (R00127, EC 2.7.4.3). Catalysed by adenylate kinase: ADJ74_02280.
IMP <=> 1-(5'-Phosphoribosyl)-5-formamido-4-imidazolecarboxamide. IMP + H2O <=> 1-(5'-Phosphoribosyl)-5-formamido-4-imidazolecarboxamide (R01127, EC 3.5.4.10). Catalysed by phosphoribosylaminoimidazolecarboxamide formyltransferase / IMP cyclohydrolase: ADJ74_03865.
IMP <=> Xanthosine 5'-phosphate. IMP + NAD+ + H2O <=> Xanthosine 5'-phosphate + NADH + H+ (R01130, EC 1.1.1.205). Catalysed by IMP dehydrogenase: ADJ74_10565.
Xanthosine 5'-phosphate <=> Xanthine. Xanthosine 5'-phosphate + Diphosphate <=> Xanthine + 5-Phospho-alpha-D-ribose 1-diphosphate (R02142, EC 2.4.2.8). Catalysed by hypoxanthine phosphoribosyltransferase: ADJ74_07870.
Xanthosine 5'-phosphate <=> Xanthosine. Xanthosine 5'-phosphate + H2O <=> Xanthosine + Orthophosphate (R02719, EC 3.1.3.5). Catalysed by 5'/3'-nucleotidase: ADJ74_09205.
Xanthosine <=> Xanthine. Xanthosine + Orthophosphate <=> Xanthine + alpha-D-Ribose 1-phosphate (R02297, EC 2.4.2.1). Catalysed by purine-nucleoside phosphorylase: ADJ74_01215, ADJ74_06715.
L-Asparagine <=> L-Aspartate. L-Asparagine + H2O <=> L-Aspartate + Ammonia (R00485, EC 3.5.1.1). Catalysed by L-asparaginase: ADJ74_02855.
(S)-Lactate <=> Pyruvate. (S)-Lactate + NAD+ <=> Pyruvate + NADH + H+ (R00703, EC 1.1.1.27). Catalysed by L-lactate dehydrogenase: ADJ74_05115.
5-Phosphoribosylamine <=> 5-Phospho-alpha-D-ribose 1-diphosphate. 5-Phosphoribosylamine + Diphosphate + L-Glutamate <=> L-Glutamine + 5-Phospho-alpha-D-ribose 1-diphosphate + H2O (R01072, EC 2.4.2.14). Catalysed by amidophosphoribosyltransferase: ADJ74_00155.
L-Leucine <=> 4-Methyl-2-oxopentanoate. L-Leucine + 2-Oxoglutarate <=> 4-Methyl-2-oxopentanoate + L-Glutamate (R01090, EC 2.6.1.42). Catalysed by branched-chain amino acid aminotransferase: ADJ74_02075.
alpha-D-Glucose <=> beta-D-Glucose (R01602, EC 5.1.3.3). Catalysed by aldose 1-epimerase: ADJ74_03325.
beta-D-Glucose <=> beta-D-Glucose 6-phosphate. ATP + beta-D-Glucose <=> ADP + beta-D-Glucose 6-phosphate (R01600, EC 2.7.1.1). Catalysed by hexokinase: ADJ74_06025.
Apo-[acyl-carrier protein] <=> Acyl-carrier protein. CoA + Apo-[acyl-carrier protein] <=> Adenosine 3',5'-bisphosphate + Acyl-carrier protein (R01625, EC 2.7.8.7). Catalysed by holo-[acyl-carrier protein] synthase: ADJ74_02085.
alpha-D-Glucose <=> alpha-D-Glucose 6-phosphate. ATP + alpha-D-Glucose <=> ADP + alpha-D-Glucose 6-phosphate (R01786, EC 2.7.1.1). Catalysed by hexokinase: ADJ74_06025.
N-Acetylornithine <=> N-Acetyl-L-glutamate 5-semialdehyde. N-Acetylornithine + 2-Oxoglutarate <=> N-Acetyl-L-glutamate 5-semialdehyde + L-Glutamate (R02283, EC 2.6.1.11). Catalysed by acetylornithine/N-succinyldiaminopimelate aminotransferase: ADJ74_10090.
5-Phosphoribosylamine <=> 5'-Phosphoribosylglycinamide. ATP + 5-Phosphoribosylamine + Glycine <=> ADP + Orthophosphate + 5'-Phosphoribosylglycinamide (R04144, EC 6.3.4.13). Catalysed by phosphoribosylamine---glycine ligase: ADJ74_00135.
5'-Phosphoribosylglycinamide <=> 5'-Phosphoribosyl-N-formylglycinamide. 10-Formyltetrahydrofolate + 5'-Phosphoribosylglycinamide <=> Tetrahydrofolate + 5'-Phosphoribosyl-N-formylglycinamide (R04325, EC 2.1.2.2). Catalysed by phosphoribosylglycinamide formyltransferase 1: ADJ74_00145.
5'-Phosphoribosyl-N-formylglycinamide <=> 2-(Formamido)-N1-(5'-phosphoribosyl)acetamidine. ATP + 5'-Phosphoribosyl-N-formylglycinamide + L-Glutamine + H2O <=> ADP + Orthophosphate + 2-(Formamido)-N1-(5'-phosphoribosyl)acetamidine + L-Glutamate (R04463, EC 6.3.5.3). Catalysed by phosphoribosylformylglycinamidine synthase: ADJ74_06760.
2-(Formamido)-N1-(5'-phosphoribosyl)acetamidine <=> Aminoimidazole ribotide. ATP + 2-(Formamido)-N1-(5'-phosphoribosyl)acetamidine <=> ADP + Orthophosphate + Aminoimidazole ribotide (R04208, EC 6.3.3.1). Catalysed by phosphoribosylformylglycinamidine cyclo-ligase: ADJ74_00150.
5-Carboxyamino-1-(5-phospho-D-ribosyl)imidazole <=> 1-(5-Phospho-D-ribosyl)-5-amino-4-imidazolecarboxylate (R07405, EC 5.4.99.18). Catalysed by 5-(carboxyamino)imidazole ribonucleotide mutase: ADJ74_00165.
1-(5-Phospho-D-ribosyl)-5-amino-4-imidazolecarboxylate <=> 1-(5'-Phosphoribosyl)-5-amino-4-(N-succinocarboxamide)-imidazole. ATP + 1-(5-Phospho-D-ribosyl)-5-amino-4-imidazolecarboxylate + L-Aspartate <=> ADP + Orthophosphate + 1-(5'-Phosphoribosyl)-5-amino-4-(N-succinocarboxamide)-imidazole (R04591, EC 6.3.2.6). Catalysed by phosphoribosylaminoimidazole-succinocarboxamide synthase: ADJ74_00160.
1-(5'-Phosphoribosyl)-5-amino-4-(N-succinocarboxamide)-imidazole <=> 1-(5'-Phosphoribosyl)-5-amino-4-imidazolecarboxamide. 1-(5'-Phosphoribosyl)-5-amino-4-(N-succinocarboxamide)-imidazole <=> Fumarate + 1-(5'-Phosphoribosyl)-5-amino-4-imidazolecarboxamide (R04559, EC 4.3.2.2). Catalysed by adenylosuccinate lyase: ADJ74_03200.
1-(5'-Phosphoribosyl)-5-amino-4-imidazolecarboxamide <=> 1-(5'-Phosphoribosyl)-5-formamido-4-imidazolecarboxamide. 10-Formyltetrahydrofolate + 1-(5'-Phosphoribosyl)-5-amino-4-imidazolecarboxamide <=> Tetrahydrofolate + 1-(5'-Phosphoribosyl)-5-formamido-4-imidazolecarboxamide (R04560, EC 2.1.2.3). Catalysed by phosphoribosylaminoimidazolecarboxamide formyltransferase / IMP cyclohydrolase: ADJ74_03865.
UDP-glucose <=> D-Glucose 1-phosphate. UTP + D-Glucose 1-phosphate <=> Diphosphate + UDP-glucose (R00289, EC 2.7.7.9). Catalysed by UTP--glucose-1-phosphate uridylyltransferase: ADJ74_09355.
D-Fructose <=> D-Fructose 6-phosphate. ATP + D-Fructose <=> ADP + D-Fructose 6-phosphate (R00760, EC 2.7.1.1). Catalysed by hexokinase: ADJ74_06025.
Sucrose <=> D-Fructose. Sucrose + H2O <=> D-Fructose + D-Glucose (R00801, EC 3.2.1.20, 3.2.1.26). Catalysed by alpha-glucosidase: ADJ74_06035; beta-fructofuranosidase: ADJ74_00885.
Sinigrin-6-phosphate + H2O <=> Allyl isothiocyanate + Sulfate + D-Glucose 6-phosphate (R13792, EC 3.2.1.86). Catalysed by 6-phospho-beta-glucosidase: ADJ74_05335.

Other genes on the map
ADJ74_00515: phosphate acyltransferase [K03621; EC 2.3.1.274]

Modules complete in this genome
Lysine biosynthesis, DAP aminotransferase pathway, aspartate => lysine (M00527)
Valine/isoleucine biosynthesis, pyruvate => valine / 2-oxobutanoate => isoleucine (M00019)
Cysteine biosynthesis, serine => cysteine (M00021)
Tryptophan biosynthesis, chorismate => tryptophan (M00023)
Histidine biosynthesis, PRPP => histidine (M00026)
Threonine biosynthesis, aspartate => homoserine => threonine (M00018)
Leucine biosynthesis, 2-oxoisovalerate => 2-oxoisocaproate (M00432)
Heme biosynthesis, archaea, siroheme => heme (M00847)
dTDP-L-Rha biosynthesis, Glc-1P => dTDP-L-Rha (M00793)
